AGORA2 Escherichia coli NCCP15647: Cholesterol metabolism
Organism: Escherichia coli NCCP15647
4 reactions and 4 genes.

- Dimethylallyl diphosphate + Isopentenyl diphosphate → Geranyl diphosphate + Diphosphate in the cytosol. Dimethylallyltranstransferase (EC 2.5.1.1), encoded by unknown genes and WA3_RS0121795 and (WA3_RS0123745 or WP_000347235.1).
- Geranyl diphosphate + Isopentenyl diphosphate → Farnesyl diphosphate + Diphosphate in the cytosol. Geranyltranstransferase (EC 2.5.1.10), encoded by ((WP_000347235.1 or WA3_RS0123745) and unknown gene and WA3_RS0121795 and unknown gene) or (WA3_RS0123745 or WP_000347235.1).
- Farnesyl diphosphate + Isopentenyl diphosphate → 2-trans,6-trans,10-trans-geranylgeranyl diphosphate(3-) + Diphosphate in the cytosol. Farnesyltranstransferase (EC 2.5.1.29), encoded by WA3_RS0121795.
- Farnesyl diphosphate + Isopentenyl diphosphate → Diphosphate + trans,trans,cis-Geranylgeranyl diphosphate in the cytosol. Farnesyltranstransferase (Trans, Trans, Cis-Geranylgeranyl Diphosphate-Generating) (EC 2.5.1.-), encoded by WA3_RS0110155.